1403336.3 (emmamglass/Bacterial_Pathogens_GENRE_Database): Amino sugar and nucleotide sugar metabolism
Organism: Porphyromonas gingivalis AJW4
15 reactions and 18 genes.
The model file names no subsystems; reactions are grouped by the subsystem or pathway that their identifiers have in BiGG, VMH, KEGG or MetaCyc, so a group may be only a fragment of its pathway.
Identifiers like roc:HF520_08005 are KEGG genes, often of other species, which seem to stand in for this genome's matching genes.

1. [1,4-(N-Acetyl-beta-D-glucosaminyl)]n glycanohydrolase, EC 3.2.1.14
   H2O <=> N-Acetyl-D-glucosaminide  (cytosol)
   Genes: roc:HF520_08005 or hhy:Halhy_4534

2. [1,4-(N-Acetyl-beta-D-glucosaminyl)]n glycanohydrolase, EC 3.2.1.14
   H2O => N-Acetyl-beta-D-glucosamine  (cytosol)
   Genes: roc:HF520_08005 or hhy:Halhy_4534

3. chitobiose N-acetylglucosaminohydrolase, EC 3.2.1.52
   Chitobiose + H2O <=> 2 N-Acetyl-beta-D-glucosamine  (cytosol)
   Genes: pgi:PG_0011 or pth:PTH_2281 or ecog:FIV45_17100 or pgn:PGN_0039

4. rxn04703, EC 1.1.1.-
   UDP-N-acetyl-D-galactosamine + H2O + 2 NAD <=> UDP-N-acetyl-D-galactosaminuronic acid + 2 NADH + 3 H+  (cytosol)
   Genes: pgt:PGTDC60_2201

5. beta-D-glucosaminide glucosaminohydrolase, EC 3.2.1.165
   H2O => beta-D-Glucosamine  (cytosol)
   Genes: psac:PSM36_0032

6. N-Acetylmuramate 6-Phosphate Hydro-Lyase (N-Acetyl-D-Glucosamine 6-Phosphate Forming), EC 4.2.1.126
   2-acetamido-3-O-[(1R)-1-carboxylatoethyl]-2-deoxy-6-O-phosphonato-beta-D-glucopyranose + H2O <=> N-Acetyl-D-glucosamine 6-phosphate + D-Lactate  (cytosol)
   Genes: pgn:PGN_1196

7. UDP-N-acetyl-D-glucosamine 2-epimerase, EC 5.1.3.14
   UDP-N-acetylglucosamine <=> UDP-N-acetyl-D-mannosamine  (cytosol)
   Genes: pgi:PG_0120

8. UDP-N-acetyl-D-mannosamine:NAD+ 1-oxidoreductase, EC 1.1.1.-, 1.1.1.336
   UDP-N-acetyl-D-mannosamine + H2O + 2 NAD <=> UDP-N-acetyl-D-mannosaminouronate + 2 NADH + 3 H+  (cytosol)
   Genes: pgn:PGN_0224

9. Udp-N-Acetylglucosamine Hydro-Lyase (Inverting; Udp-2-Acetamido-2,6-Dideoxy-Beta-L-Arabino-Hexos-4-Ulose-Forming), EC 4.2.1.115
   UDP-N-acetylglucosamine => UDP-2-acetamido-2,6-dideoxy-beta-L-arabino-4-hexulose + H2O  (cytosol)
   Genes: dal:Dalk_0626

10. UDP-N-acetylmuramate:NADP+ oxidoreductase, EC 1.1.1.158, 1.3.1.98
   NADP + UDP-MurNAc <=> UDP-N-acetylglucosamine enolpyruvate + NADPH + H+  (cytosol)
   Genes: pgn:PGN_1130

11. UDP-N-acetylmuramate:NADP+ oxidoreductase, EC 1.1.1.158, 1.3.1.98
   UDP-MurNAc + NAD <=> NADH + H+ + UDP-N-acetylglucosamine enolpyruvate  (cytosol)
   Genes: pgn:PGN_1130

12. Udp-4-Deoxy-4-Formamido-L-Arabinose:Undecaprenyl-Phosphate 4-Deoxy-4-Formamido-L-Arabinosyltransferase, EC 2.4.2.-, 2.7.8.30
   UDP-L-Ara4FN + H+ + Undecaprenylphosphate <=> Undecaprenyl phosphate alpha-L-Ara4FN + UDP  (cytosol)
   Genes: dao:Desac_2864

13. Phosphoenolpyruvate:Udp-N-Acetyl-D-Glucosamine 1-Carboxyvinyl-Transferase, EC 2.5.1.7
   UDP-N-acetylglucosamine + Phosphoenolpyruvate => UDP-N-acetylglucosamine enolpyruvate + Phosphate  (cytosol)
   Genes: pgi:PG_1366

14. Atp:D-Glucosamine 6-Phosphotransferase, EC 2.7.1.1, 2.7.1.8
   GLUM + ATP <=> ADP + H+ + D-Glucosamine phosphate  (cytosol)
   Genes: pgi:PG_1100

15. D-Glucosamine-6-Phosphate Aminohydrolase (Ketol Isomerizing), EC 3.5.99.6
   D-Glucosamine phosphate + H2O <=> 6-O-phosphonato-beta-D-fructofuranose + NH3  (cytosol)
   Genes: pgn:PGN_0606 or pgi:PG_0803